# Xylene degradation - Pseudomonas sp. ML2-2023-3
KEGG pathway psml00622
Organism: Pseudomonas sp. ML2-2023-3 (Prokaryotes > Bacteria > other Gammaproteobacteria > Pseudomonas)
Projected from a reference pathway through KEGG orthologs, so not all of it need apply to this organism.
Only part of this genome's gene assignments is listed here.
Class: Metabolism > Xenobiotics biodegradation and metabolism

## Reactions
  2-Hydroxy-2,4-pentadienoate => 4-Hydroxy-2-oxopentanoate. 2-Hydroxy-2,4-pentadienoate + H2O <=> 4-Hydroxy-2-oxopentanoate (R02601, EC 4.2.1.80). Catalysed by 2-keto-4-pentenoate hydratase: mhpD (V6P94_18055).
  4-Hydroxy-2-oxopentanoate => Pyruvate + Acetaldehyde. Acetaldehyde + Pyruvate <=> 4-Hydroxy-2-oxopentanoate (R00750, EC 4.1.3.39). Catalysed by 4-hydroxy 2-oxovalerate aldolase: dmpG (V6P94_18065); 4-hydroxy-2-oxovalerate/4-hydroxy-2-oxohexanoate aldolase: dmpG (V6P94_13780).
  Acetaldehyde <=> Acetyl-CoA. Acetaldehyde + CoA + NAD+ <=> Acetyl-CoA + NADH + H+ (R00228, EC 1.2.1.10). Catalysed by acetaldehyde dehydrogenase: V6P94_18060; acetaldehyde/propanal dehydrogenase: V6P94_13785.
  4-Hydroxy-2-oxohexanoic acid => Pyruvate + Propanal. Propanal + Pyruvate <=> 4-Hydroxy-2-oxohexanoic acid (R05298, EC 4.1.3.43). Catalysed by 4-hydroxy-2-oxovalerate/4-hydroxy-2-oxohexanoate aldolase: dmpG.
  Propanal <=> Propanoyl-CoA. Propanal + NAD+ + CoA <=> Propanoyl-CoA + NADH + H+ (R09097, EC 1.2.1.87). Catalysed by acetaldehyde/propanal dehydrogenase: V6P94_13785.
  Toluate => cis-1,2-Dihydroxy-4-methylcyclohexa-3,5-diene-1-carboxylate. Toluate + Oxygen + NADH + H+ <=> cis-1,2-Dihydroxy-4-methylcyclohexa-3,5-diene-1-carboxylate + NAD+ (R05290, EC 1.14.12.-). Catalysed by benzoate/toluate 1,2-dioxygenase subunit alpha: benA (V6P94_17405); benzoate/toluate 1,2-dioxygenase subunit beta: benB (V6P94_17400); benzoate/toluate 1,2-dioxygenase reductase component: benC (V6P94_17395).
  o-Toluate => 1,2-Dihydroxy-6-methylcyclohexa-3,5-dienecarboxylate. o-Toluate + Oxygen + NADH + H+ <=> 1,2-Dihydroxy-6-methylcyclohexa-3,5-dienecarboxylate + NAD+ (R05428, EC 1.14.12.-). Catalysed by benzoate/toluate 1,2-dioxygenase subunit alpha: benA; benzoate/toluate 1,2-dioxygenase subunit beta: benB; benzoate/toluate 1,2-dioxygenase reductase component: benC.
  m-Methylbenzoate => 1,6-Dihydroxy-5-methylcyclohexa-2,4-dienecarboxylate. m-Methylbenzoate + NADH + Oxygen + H+ <=> 1,6-Dihydroxy-5-methylcyclohexa-2,4-dienecarboxylate + NAD+ (R05665, EC 1.14.12.-). Catalysed by benzoate/toluate 1,2-dioxygenase subunit alpha: benA; benzoate/toluate 1,2-dioxygenase subunit beta: benB; benzoate/toluate 1,2-dioxygenase reductase component: benC.
  Toluate => cis-1,2-Dihydroxy-4-methylcyclohexa-3,5-diene-1-carboxylate. Toluate + Oxygen + NADPH + H+ <=> cis-1,2-Dihydroxy-4-methylcyclohexa-3,5-diene-1-carboxylate + NADP+ (R05291, EC 1.14.12.-). Catalysed by benzoate/toluate 1,2-dioxygenase subunit alpha: benA; benzoate/toluate 1,2-dioxygenase subunit beta: benB; benzoate/toluate 1,2-dioxygenase reductase component: benC.

## Modules complete in this genome
  Benzoate degradation, benzoate => catechol / methylbenzoate => methylcatechol (M00551)
